blankName (saracardoso/Metabolic_Models): Beta oxidation of unsaturated fatty acids (n-9) (peroxisomal)
Organism: Homo sapiens
38 reactions and 9 genes.

1. MAR03326, EC 1.3.3.6
   hexacosenoyl-CoA + O2 => H2O2 + trans,cis-2,17-hexacosadienoyl-CoA  (peroxisome)
   Genes: ACOX3 or ACOX1

2. MAR03327, EC 4.2.1.17
   H2O + trans,cis-2,17-hexacosadienoyl-CoA => 3(S)-hydroxy-hexacosenoyl-CoA  (peroxisome)
   Genes: HADHA and EHHADH and ECI1 and ECI2

3. MAR03328, EC 1.1.1.35, 1.1.1.211
   3(S)-hydroxy-hexacosenoyl-CoA + NAD+ => 3-oxo-hexacosenoyl-CoA + H+ + NADH  (peroxisome)
   Genes: ACAA1 and EHHADH and HSD17B4

4. MAR03329, EC 2.3.1.16
   3-oxo-hexacosenoyl-CoA + CoA => (15Z)-tetracosenoyl-CoA + acetyl-CoA  (peroxisome)
   Genes: ACAA1 and MYO5B

5. MAR03330, EC 1.3.3.6
   (15Z)-tetracosenoyl-CoA + O2 => H2O2 + trans,cis-2,15-tetracosadienoyl-CoA  (peroxisome)
   Genes: ACOX3 or ACOX1

6. MAR03331, EC 4.2.1.17
   H2O + trans,cis-2,15-tetracosadienoyl-CoA => 3(S)-hydroxy-cis-15-tetracosaenoyl-CoA  (peroxisome)
   Genes: HADHA and EHHADH and ECI1 and ECI2

7. MAR03332, EC 1.1.1.35, 1.1.1.211
   3(S)-hydroxy-cis-15-tetracosaenoyl-CoA + NAD+ => 3-oxo-cis-15-tetracosaenoyl-CoA + H+ + NADH  (peroxisome)
   Genes: ACAA1 and EHHADH and HSD17B4

8. MAR03333, EC 2.3.1.16
   3-oxo-cis-15-tetracosaenoyl-CoA + CoA => (13Z)-docosenoyl-CoA + acetyl-CoA  (peroxisome)
   Genes: ACAA1 and MYO5B

9. MAR03334, EC 1.3.3.6
   (13Z)-docosenoyl-CoA + O2 => H2O2 + trans,cis-2,13-docosadienoyl-CoA  (peroxisome)
   Genes: ACOX3 or ACOX1

10. MAR03335, EC 4.2.1.17
   H2O + trans,cis-2,13-docosadienoyl-CoA => 3(S)-hydroxy-13-cis-docosenoyl-CoA  (peroxisome)
   Genes: HADHA and EHHADH and ECI1 and ECI2

11. MAR03336, EC 1.1.1.35, 1.1.1.211
   3(S)-hydroxy-13-cis-docosenoyl-CoA + NAD+ => 3-oxo-13cis-docosenoyl-CoA + H+ + NADH  (peroxisome)
   Genes: ACAA1 and EHHADH and HSD17B4

12. MAR03337, EC 2.3.1.16
   3-oxo-13cis-docosenoyl-CoA + CoA => (11Z)-eicosenoyl-CoA + acetyl-CoA  (peroxisome)
   Genes: ACAA1 and MYO5B

13. MAR03338, EC 1.3.3.6
   (11Z)-eicosenoyl-CoA + O2 => H2O2 + trans,cis-2,11-eicosadienoyl-CoA  (peroxisome)
   Genes: ACOX3 or ACOX1

14. MAR03339, EC 4.2.1.17
   H2O + trans,cis-2,11-eicosadienoyl-CoA => 3(S)-hydroxy-11-cis-eicosenoyl-CoA  (peroxisome)
   Genes: HADHA and EHHADH and ECI1 and ECI2

15. MAR03340, EC 1.1.1.35, 1.1.1.211
   3(S)-hydroxy-11-cis-eicosenoyl-CoA + NAD+ => 3-oxo-11-cis-eicosenoyl-CoA + H+ + NADH  (peroxisome)
   Genes: ACAA1 and EHHADH and HSD17B4

16. MAR03341, EC 2.3.1.16
   3-oxo-11-cis-eicosenoyl-CoA + CoA => acetyl-CoA + oleoyl-CoA  (peroxisome)
   Genes: ACAA1 and MYO5B

17. MAR03342, EC 1.3.3.6
   O2 + oleoyl-CoA => H2O2 + trans,cis-octadeca-2,9-dienoyl-CoA  (peroxisome)
   Genes: ACOX3 or ACOX1

18. MAR03343, EC 4.2.1.17
   H2O + trans,cis-octadeca-2,9-dienoyl-CoA => (S)-3-hydroxyoleyleoyl-CoA  (peroxisome)
   Genes: HADHA and EHHADH and ECI1 and ECI2

19. MAR03344, EC 1.1.1.35, 1.1.1.211
   (S)-3-hydroxyoleyleoyl-CoA + NAD+ => 3-oxooleoyl-CoA + H+ + NADH  (peroxisome)
   Genes: ACAA1 and EHHADH and HSD17B4

20. MAR03345, EC 2.3.1.16
   3-oxooleoyl-CoA + CoA => 7-hexadecenoyl-CoA + acetyl-CoA  (peroxisome)
   Genes: ACAA1 and MYO5B

21. MAR03346, EC 1.3.3.6
   7-hexadecenoyl-CoA + O2 => H2O2 + trans,cis-hexadeca-2,7-dienoyl-CoA  (peroxisome)
   Genes: ACOX3 or ACOX1
   Evidence: PMID 1047780, 8973539, 11135616

22. MAR03347, EC 4.2.1.17
   H2O + trans,cis-hexadeca-2,7-dienoyl-CoA => (S)-3-hydroxy-7-hexadecenoyl-CoA  (peroxisome)
   Genes: HADHA and EHHADH and ECI1 and ECI2
   Evidence: PMID 9920399, 10407780, 9568246, 7923814

23. MAR03348, EC 1.1.1.35, 1.1.1.211
   (S)-3-hydroxy-7-hexadecenoyl-CoA + NAD+ => 3-oxo-7-hexadecenoyl-CoA + H+ + NADH  (peroxisome)
   Genes: ACAA1 and EHHADH and HSD17B4
   Evidence: PMID 7923814, 8319713, 11427448, 9920399

24. MAR03349, EC 2.3.1.16
   3-oxo-7-hexadecenoyl-CoA + CoA => 5-tetradecenoyl-CoA + acetyl-CoA  (peroxisome)
   Genes: ACAA1 and MYO5B
   Evidence: PMID 7923814, 9920399, 9568246

25. MAR03350, EC 1.3.3.6
   5-tetradecenoyl-CoA + O2 => H2O2 + trans,cis-myristo-2,5-dienoyl-CoA  (peroxisome)
   Genes: ACOX3 or ACOX1
   Evidence: PMID 1047780, 8973539, 11135616

26. MAR03351, EC 4.2.1.17
   H2O + trans,cis-myristo-2,5-dienoyl-CoA => cis-(3S)-hydroxytetradec-5-enoyl-CoA  (peroxisome)
   Genes: HADHA and EHHADH and ECI1 and ECI2
   Evidence: PMID 9568246, 7923814, 9920399, 10407780

27. MAR03352, EC 1.1.1.35, 1.1.1.211
   cis-(3S)-hydroxytetradec-5-enoyl-CoA + NAD+ => 3-oxomyrist-5-enoyl-CoA + H+ + NADH  (peroxisome)
   Genes: ACAA1 and EHHADH and HSD17B4
   Evidence: PMID 8319713, 11427448, 9920399, 7923814

28. MAR03353, EC 2.3.1.16
   3-oxomyrist-5-enoyl-CoA + CoA => (3Z)-dodecenoyl-CoA + acetyl-CoA  (peroxisome)
   Genes: ACAA1 and MYO5B
   Evidence: PMID 9920399, 9568246, 7923814

29. MAR03355, EC 5.3.3.8
   (2E)-dodecenoyl-CoA <=> (3Z)-dodecenoyl-CoA  (peroxisome)
   Genes: HADHA and EHHADH and ECI1 and ECI2
   Evidence: PMID 8486162
   Rhea 23719, 23716; KEGG R04100; MetaNetX MNXR97183

30. MAR03364, EC 1.3.3.6
   O2 + palmitoleoyl-CoA => H2O2 + trans,cis-hexadeca-2,9-dienoyl-CoA  (peroxisome)
   Genes: ACOX3 or ACOX1
   Evidence: PMID 1047780, 8973539, 11135616

31. MAR03365, EC 4.2.1.17
   H2O + trans,cis-hexadeca-2,9-dienoyl-CoA => (S)-3-hydroxypalmitoleoyl-CoA  (peroxisome)
   Genes: HADHA and EHHADH and ECI1 and ECI2
   Evidence: PMID 9920399, 10407780, 9568246, 7923814

32. MAR03367, EC 1.1.1.35, 1.1.1.211
   (S)-3-hydroxypalmitoleoyl-CoA + NAD+ => 3-oxopalmitoleoyl-CoA + H+ + NADH  (peroxisome)
   Genes: ACAA1 and EHHADH and HSD17B4
   Evidence: PMID 7923814, 8319713, 11427448, 9920399

33. MAR03368, EC 2.3.1.16
   3-oxopalmitoleoyl-CoA + CoA => (7Z)-tetradecenoyl-CoA + acetyl-CoA  (peroxisome)
   Genes: ACAA1 and MYO5B
   Evidence: PMID 7923814, 9920399, 9568246

34. MAR03369, EC 1.3.3.6
   (7Z)-tetradecenoyl-CoA + O2 => H2O2 + trans,cis-myristo-2,7-dienoyl-CoA  (peroxisome)
   Genes: ACOX3 or ACOX1
   Evidence: PMID 1047780, 8973539, 11135616

35. MAR03370, EC 4.2.1.17
   H2O + trans,cis-myristo-2,7-dienoyl-CoA => cis-(3S)-hydroxytetradec-7-enoyl-CoA  (peroxisome)
   Genes: HADHA and EHHADH and ECI1 and ECI2
   Evidence: PMID 9568246, 7923814, 9920399, 10407780

36. MAR03372, EC 1.1.1.35, 1.1.1.211
   cis-(3S)-hydroxytetradec-7-enoyl-CoA + NAD+ => 3-oxomyrist-7-enoyl-CoA + H+ + NADH  (peroxisome)
   Genes: ACAA1 and EHHADH and HSD17B4
   Evidence: PMID 8319713, 11427448, 9920399, 7923814

37. MAR03373, EC 2.3.1.16
   3-oxomyrist-7-enoyl-CoA + CoA => (5Z)-dodecenoyl-CoA + acetyl-CoA  (peroxisome)
   Genes: ACAA1 and MYO5B
   Evidence: PMID 9920399, 9568246, 7923814

38. MAR03375, EC 5.3.3.8
   (2E)-dodecenoyl-CoA <=> (5Z)-dodecenoyl-CoA  (peroxisome)
   Genes: HADHA and EHHADH and ECI1 and ECI2